One subsystem of AGORA2 Escherichia coli FVEC1412, a genome-scale metabolic model of Escherichia coli FVEC1412, version 2.01: 207 reactions and 75 genes (part 1 of 2).

reaction | equation | compartment | EC | gene rule | PMID
2-Acyl-1-(1-alkenyl)-sn-glycero-3-phosphate hydrolase | 2-Acyl-1-(1-Alkenyl)-Sn-Glycero-3-Phosphate + Water <-> 1-Alkenyl-2-acylglycerol + 2 proton + hydrogenphosphate | cytosol | - | WP_001309561.1 | -
CDPcholine:1-alkenyl-2-acylglycerol cholinephosphotransferase | 1-Alkenyl-2-acylglycerol + CDPcholine <-> Choline plasmalogen + CMP + proton | cytosol | - | WP_001308745.1 | -
Acetyl-CoA:1-alkyl-sn-glycero-3-phosphate 2-O-acetyltransferase | 1-alkyl-sn-glycerol 3-phosphate(1-) + Acetyl-CoA + proton <-> 2-Acetyl-1-alkyl-sn-glycero-3-phosphate + Coenzyme A | cytosol | - | WP_000989429.1 or ECGG_RS11740 | -
14-methyl-hexa-decanoyl-ACP[acyl-carrier-protein] transferase | 14-methyl-hexa-decanoyl-ACP + Coenzyme A <-> acyl carrier protein + fa12coa,Anteiso-C17:0 CoA Anteisoheptadecanoyl-CoA | cytosol | 2.3.1.180 | ECGG_RS15855 | -
2-methylbutanoyl-CoA[acyl-carrier-protein] transferase | 2-methylbutanoyl-CoA(4-) + acyl carrier protein <-> 2-methylbutanoyl-ACP,2-methylbutyryl-ACP + Coenzyme A | cytosol | 2.3.1.180 | ECGG_RS15855 | -
12-methyl-tetra-decanoyl-ACP[acyl-carrier-protein] transferase | 12-methyl-tetra-decanoyl-ACP + Coenzyme A <-> acyl carrier protein + fa4coa,Anteiso-C15:0 CoA Anteisopentadecanoyl-CoA | cytosol | 2.3.1.180 | ECGG_RS15855 | -
2-methylpropionyl-CoA[acyl-carrier-protein] transferase | acyl carrier protein + isobutyryl-CoA(4-) <-> 2-methylpropionyl-ACP,isobutyryl-ACP + Coenzyme A | cytosol | 2.3.1.180 | ECGG_RS15855 | -
14-methyl-pentadecanoyl-ACP[acyl-carrier-protein] transferase | 14-methyl-pentadecanoyl-ACP + Coenzyme A <-> acyl carrier protein + fa6coa,Iso-C16:0 CoA Isohexadecanoyl-CoA | cytosol | 2.3.1.180 | ECGG_RS15855 | -
15-methyl-hexa-decanoyl-ACP[acyl-carrier-protein] transferase | 15-methyl-hexa-decanoyl-ACP + Coenzyme A <-> acyl carrier protein + fa11coa, Iso-C17:0 CoA Isoheptadecanoyl-CoA | cytosol | 2.3.1.180 | ECGG_RS15855 | -
13-methyl-tetra-decanoyl-ACP[acyl-carrier-protein] transferase | 13-methyl-tetra-decanoyl-ACP + Coenzyme A <-> acyl carrier protein + fa3coa,Iso-C15:0 CoA Isopentadecanoyl-CoA | cytosol | 2.3.1.180 | ECGG_RS15855 | -
12-methyl-tridecanoyl-ACP[acyl-carrier-protein] transferase | 12-methyl-tridecanoyl-ACP + Coenzyme A <-> acyl carrier protein + fa1coa,Iso-C14:0 CoA Isotetradecanoyl-CoA | cytosol | 2.3.1.180 | ECGG_RS15855 | -
3-methylbutanoyl-CoA[acyl-carrier-protein] transferase | acyl carrier protein + Isovaleryl-CoA <-> 3-methylbutanoyl-ACP,isovaleryl-ACP + Coenzyme A | cytosol | 2.3.1.180 | ECGG_RS15855 | -
hexadecanoyl-ACP[acyl-carrier-protein] transferase | Coenzyme A + Palmitoyl-ACP (n-C16:0ACP) <-> acyl carrier protein + Palmitoyl-CoA (n-C16:0CoA) | cytosol | 2.3.1.180 | ECGG_RS15855 | -
stearyl-ACP[acyl-carrier-protein] transferase | Coenzyme A + Octadecanoyl-ACP (n-C18:0ACP) <-> acyl carrier protein + Stearoyl-CoA (n-C18:0CoA) | cytosol | 2.3.1.180 | ECGG_RS15855 | -
tetradecanoyl-ACP[acyl-carrier-protein] transferase | Coenzyme A + Myristoyl-ACP (n-C14:0ACP) <-> acyl carrier protein + Tetradecanoyl-CoA (n-C14:0CoA) | cytosol | 2.3.1.180 | ECGG_RS15855 | -
myristoyl-1-acylglycerol-3-phosphate O-acyltransferase | 1-tetradecanoyl-sn-glycerol 3-phosphate + Tetradecanoyl-CoA (n-C14:0CoA) -> Coenzyme A + 1,2-ditetradecanoyl-sn-glycerol 3-phosphate | cytosol | 2.3.1.51 | WP_001309817.1 or WP_000965722.1 or ECGG_RS05130 | -
CDP-diacylglycerol synthetase (n-C14:0) | CTP + proton + 1,2-ditetradecanoyl-sn-glycerol 3-phosphate -> CDP-1,2-ditetradecanoylglycerol + Diphosphate | cytosol | 2.7.7.41 | ECGG_RS20895 or ECGG_RS13475 or WP_000922446.1 | -
CDP-Diacylglycerol pyrophostatase (n-C14:0) | CDP-1,2-ditetradecanoylglycerol + Water -> CMP + 2 proton + 1,2-ditetradecanoyl-sn-glycerol 3-phosphate | cytosol | 3.6.1.26 | WP_000708998.1 or ECGG_RS00650 | -
Phosphatidylglycerol synthase (n-C14:0) | CDP-1,2-ditetradecanoylglycerol + Glycerol 3-phosphate -> CMP + proton + Phosphatidylglycerophosphate (ditetradecanoyl, n-C14:0) | cytosol | 2.7.8.5 | ECGG_RS10945 or WP_001160187.1 | -
phosphatidylglycerol phosphate phosphatase (n-C14:0) | Water + Phosphatidylglycerophosphate (ditetradecanoyl, n-C14:0) -> Phosphatidylglycerol (ditetradecanoyl, n-C14:0) + hydrogenphosphate | cytosol | 3.1.3.27 | (WP_000154043.1 or ECGG_RS19485) or (WP_001256552.1 or ECGG_RS13815) | -
myristoyl-cardiolipin synthase | 2 Phosphatidylglycerol (ditetradecanoyl, n-C14:0) <-> cardiolipin (tetratetradecanoyl, n-C14:0) + Glycerol | cytosol | 2.7.8.- | ECGG_RS17245 or ECGG_RS13965 | -
palmitoyl-cardiolipin synthase | 2 Phosphatidylglycerol (dihexadecanoyl, n-C16:0) <-> cardiolipin (tetrahexadecanoyl, n-C16:0) + Glycerol | cytosol | 2.7.8.- | ECGG_RS13965 or ECGG_RS17245 | -
stearoyl-cardiolipin synthase | 2 Phosphatidylglycerol (dioctadecanoyl, n-C18:0) <-> cardiolipin (tetraoctadecanoyl, n-C18:0) + Glycerol | cytosol | 2.7.8.- | ECGG_RS13965 or ECGG_RS17245 | -
anteisopentadecanoyl-cardiolipin synthase | 2 Phosphatidylglycerol (12-methyl-tetradecanoyl, anteiso-C15) <-> cardiolipin (12-methyl-tetradecanoyl, anteiso-C15) + Glycerol | cytosol | 2.7.8.- | ECGG_RS13965 or ECGG_RS17245 | -
anteisoheptadecanoyl-cardiolipin synthase | 2 Phosphatidylglycerol (14-methyl-hexadecanoyl, anteiso-C17) <-> cardiolipin (14-methyl-hexadecanoyl, anteiso-C17) + Glycerol | cytosol | 2.7.8.- | ECGG_RS17245 or ECGG_RS13965 | -
isotetradecanoyl-cardiolipin synthase | 2 Phosphatidylglycerol (12-methyltridecanoyl, iso-C14) <-> cardiolipin (12-methyl-tridecanoyl, iso-C14) + Glycerol | cytosol | 2.7.8.- | ECGG_RS17245 or ECGG_RS13965 | -
isopentadecanoyl-cardiolipin synthase | 2 Phosphatidylglycerol (13-methyltetradecanoyl, iso-C15) <-> cardiolipin (13-methyl-tetradecanoyl, iso-C15) + Glycerol | cytosol | 2.7.8.- | ECGG_RS17245 or ECGG_RS13965 | -
isohexadecanoyl-cardiolipin synthase | 2 Phosphatidylglycerol (14-methylpentadecanoyl, iso-C16) <-> cardiolipin (14-methyl-pentadecanoyl, iso-C16) + Glycerol | cytosol | 2.7.8.- | ECGG_RS17245 or ECGG_RS13965 | -
isoheptadecanoyl-cardiolipin synthase | 2 Phosphatidylglycerol (15-methyl-hexadecanoyl, iso-C17) <-> cardiolipin (15-methyl-hexadecanoyl, iso-C17) + Glycerol | cytosol | 2.7.8.- | ECGG_RS13965 or ECGG_RS17245 | -
Glycerol dehydratase | Glycerol -> 3-Hydroxypropanal + Water | cytosol | 4.2.1.30 | WP_001256906.1 | -
Glycerol dehydrogenase | Glycerol + Nicotinamide adenine dinucleotide -> glycerone + proton + Nicotinamide adenine dinucleotide - reduced | cytosol | 1.1.1.6 | (WP_000373992.1 or ECGG_RS00500 or ECGG_RS18400) or (ECGG_RS18400 or WP_000373992.1 or ECGG_RS00500) | -
Glycerol hydro-lyase | Glycerol <-> Water + (S)-lactaldehyde | cytosol | 4.2.1.30 | WP_001256906.1 | -
Glycerol Kinase | ATP + Glycerol -> ADP + Glycerol 3-phosphate + proton | cytosol | 2.7.1.30 | WP_000136788.1 or ECGG_RS00610 | -
glycerol-3-phosphate acyltransferase (C12:0) | Dodecanoyl-ACP (n-C12:0ACP) + Glycerol 3-phosphate -> 1-acyl-sn-glycerol 3-phosphate(2-) + acyl carrier protein | cytosol | 2.3.1.15 | (ECGG_RS23655 or WP_001272796.1) or (ECGG_RS04935 and ECGG_RS15865) | -
1-tetradecanoyl-sn-glycerol 3-phosphate O-acyltransferase (n-C12:0) | 1-acyl-sn-glycerol 3-phosphate(2-) + Dodecanoyl-ACP (n-C12:0ACP) -> acyl carrier protein + 1,2-didodecanoyl-sn-glycerol 3-phosphate | cytosol | 2.3.1.51 | WP_001309817.1 or ECGG_RS05130 or WP_000965722.1 | -
CDP-diacylglycerol synthetase (n-C12:0) | CTP + proton + 1,2-didodecanoyl-sn-glycerol 3-phosphate -> CDP-1,2-didodecanoylglycerol + Diphosphate | cytosol | 2.7.7.41 | WP_000922446.1 or ECGG_RS20895 or ECGG_RS13475 | -
CDP-Diacylglycerol pyrophostatase (n-C12:0) | CDP-1,2-didodecanoylglycerol + Water -> CMP + 2 proton + 1,2-didodecanoyl-sn-glycerol 3-phosphate | cytosol | 3.6.1.26 | WP_000708998.1 or ECGG_RS00650 | -
Phosphatidylglycerol synthase (n-C12:0) | CDP-1,2-didodecanoylglycerol + Glycerol 3-phosphate -> CMP + proton + Phosphatidylglycerophosphate (didodecanoyl, n-C12:0) | cytosol | 2.7.8.5 | ECGG_RS10945 or WP_001160187.1 | -
phosphatidylglycerol phosphate phosphatase (n-C14:0) | Water + Phosphatidylglycerophosphate (didodecanoyl, n-C12:0) -> Phosphatidylglycerol (didodecanoyl, n-C12:0) + hydrogenphosphate | cytosol | 3.1.3.27 | (ECGG_RS19485 or WP_000154043.1) or (WP_001256552.1 or ECGG_RS13815) | -
Phosphatidylserine syntase (n-C12:0) | CDP-1,2-didodecanoylglycerol + L-serine -> CMP + proton + phosphatidylserine (didodecanoyl, n-C12:0) | cytosol | 2.7.8.8 | ECGG_RS07780 | -
Phosphatidylserine decarboxylase (n-C12:0) | proton + phosphatidylserine (didodecanoyl, n-C12:0) -> Carbon dioxide + phosphatidylethanolamine (didodecanoyl, n-C12:0) | cytosol | 4.1.1.65 | ECGG_RS23110 | -
Lysophospholipase L1 (2-acylglycerophosphotidate, n-C12:0) | 1-acyl-sn-glycerol 3-phosphate(2-) + Water -> laurate + Glycerol 3-phosphate + proton | cytosol | 3.1.1.5 | ECGG_RS01075 or WP_000487648.1 | -
glycerol-3-phosphate acyltransferase (C14:0) | Glycerol 3-phosphate + Myristoyl-ACP (n-C14:0ACP) -> 1-tetradecanoyl-sn-glycerol 3-phosphate + acyl carrier protein | cytosol | 2.3.1.15 | (WP_001272796.1 or ECGG_RS23655) or (ECGG_RS15865 and ECGG_RS04935) | -
1-tetradecanoyl-sn-glycerol 3-phosphate O-acyltransferase (n-C14:0) | 1-tetradecanoyl-sn-glycerol 3-phosphate + Myristoyl-ACP (n-C14:0ACP) -> acyl carrier protein + 1,2-ditetradecanoyl-sn-glycerol 3-phosphate | cytosol | 2.3.1.51 | WP_001309817.1 or WP_000965722.1 or ECGG_RS05130 | -
Lysophospholipase L1 (2-acylglycerophosphotidate, n-C14:0) | 1-tetradecanoyl-sn-glycerol 3-phosphate + Water -> Glycerol 3-phosphate + proton + tetradecanoate (n-C14:0) | cytosol | 3.1.1.5 | ECGG_RS01075 or WP_000487648.1 | -
glycerol-3-phosphate acyltransferase (C14:1) | Glycerol 3-phosphate + cis-tetradec-7-enoyl-[acyl-carrier protein] (n-C14:1) -> 1-tetradec-7-enoyl-sn-glycerol 3-phosphate + acyl carrier protein | cytosol | 2.3.1.15 | (WP_001272796.1 or ECGG_RS23655) or (ECGG_RS15865 and ECGG_RS04935) | -
1-tetradec-7-enoyl-sn-glycerol 3-phosphate O-acyltransferase (n-C14:1) | 1-tetradec-7-enoyl-sn-glycerol 3-phosphate + cis-tetradec-7-enoyl-[acyl-carrier protein] (n-C14:1) -> acyl carrier protein + 1,2-ditetradec-7-enoyl-sn-glycerol 3-phosphate | cytosol | 2.3.1.51 | WP_001309817.1 or ECGG_RS05130 or WP_000965722.1 | -
CDP-diacylglycerol synthetase (n-C14:1) | CTP + proton + 1,2-ditetradec-7-enoyl-sn-glycerol 3-phosphate -> CDP-1,2-ditetradec-7-enoylglycerol + Diphosphate | cytosol | 2.7.7.41 | WP_000922446.1 or ECGG_RS20895 or ECGG_RS13475 | -
CDP-Diacylglycerol pyrophostatase (n-C14:1) | CDP-1,2-ditetradec-7-enoylglycerol + Water -> CMP + 2 proton + 1,2-ditetradec-7-enoyl-sn-glycerol 3-phosphate | cytosol | 3.6.1.26 | ECGG_RS00650 or WP_000708998.1 | -
Phosphatidylglycerol synthase (n-C14:1) | CDP-1,2-ditetradec-7-enoylglycerol + Glycerol 3-phosphate -> CMP + proton + Phosphatidylglycerophosphate (ditetradec-7-enoyl, n-C14:1) | cytosol | 2.7.8.5 | ECGG_RS10945 or WP_001160187.1 | -
phosphatidylglycerol phosphate phosphatase (n-C14:1) | Water + Phosphatidylglycerophosphate (ditetradec-7-enoyl, n-C14:1) -> Phosphatidylglycerol (ditetradec-7-enoyl, n-C14:1) + hydrogenphosphate | cytosol | 3.1.3.27 | (WP_000154043.1 or ECGG_RS19485) or (ECGG_RS13815 or WP_001256552.1) | -
Phosphatidylserine syntase (n-C14:1) | CDP-1,2-ditetradec-7-enoylglycerol + L-serine -> CMP + proton + phosphatidylserine (ditetradec-7-enoyl, n-C14:1) | cytosol | 2.7.8.8 | ECGG_RS07780 | -
Phosphatidylserine decarboxylase (n-C14:1) | proton + phosphatidylserine (ditetradec-7-enoyl, n-C14:1) -> Carbon dioxide + phosphatidylethanolamine (ditetradec-7-enoyl, n-C14:1) | cytosol | 4.1.1.65 | ECGG_RS23110 | -
Lysophospholipase L1 (2-acylglycerophosphotidate, n-C14:1) | 1-tetradec-7-enoyl-sn-glycerol 3-phosphate + Water -> Glycerol 3-phosphate + proton + tetradecenoate (n-C14:1) | cytosol | 3.1.1.5 | ECGG_RS01075 or WP_000487648.1 | -
glycerol-3-phosphate acyltransferase (C16:0) | Glycerol 3-phosphate + Palmitoyl-ACP (n-C16:0ACP) -> 1-hexadecanoyl-sn-glycerol 3-phosphate + acyl carrier protein | cytosol | 2.3.1.15 | (WP_001272796.1 or ECGG_RS23655) or (ECGG_RS04935 and ECGG_RS15865) | -
palmitoyl-1-acylglycerol-3-phosphate O-acyltransferase | 1-hexadecanoyl-sn-glycerol 3-phosphate + Palmitoyl-CoA (n-C16:0CoA) -> Coenzyme A + 1,2-dihexadecanoyl-sn-glycerol 3-phosphate | cytosol | 2.3.1.51 | WP_001309817.1 or ECGG_RS05130 or WP_000965722.1 | -
CDP-diacylglycerol synthetase (n-C16:0) | CTP + proton + 1,2-dihexadecanoyl-sn-glycerol 3-phosphate -> CDP-1,2-dihexadecanoylglycerol + Diphosphate | cytosol | 2.7.7.41 | WP_000922446.1 or ECGG_RS20895 or ECGG_RS13475 | -
CDP-Diacylglycerol pyrophostatase (n-C16:0) | CDP-1,2-dihexadecanoylglycerol + Water -> CMP + 2 proton + 1,2-dihexadecanoyl-sn-glycerol 3-phosphate | cytosol | 3.6.1.26 | WP_000708998.1 or ECGG_RS00650 | -
Phosphatidylglycerol synthase (n-C16:0) | CDP-1,2-dihexadecanoylglycerol + Glycerol 3-phosphate -> CMP + proton + Phosphatidylglycerophosphate (dihexadecanoyl, n-C16:0) | cytosol | 2.7.8.5 | WP_001160187.1 or ECGG_RS10945 | -
phosphatidylglycerol phosphate phosphatase (n-C16:0) | Water + Phosphatidylglycerophosphate (dihexadecanoyl, n-C16:0) -> Phosphatidylglycerol (dihexadecanoyl, n-C16:0) + hydrogenphosphate | cytosol | 3.1.3.27 | (ECGG_RS19485 or WP_000154043.1) or (WP_001256552.1 or ECGG_RS13815) | -
Phosphatidylserine syntase (n-C16:0) | CDP-1,2-dihexadecanoylglycerol + L-serine -> CMP + proton + phosphatidylserine (dihexadecanoyl, n-C16:0) | cytosol | 2.7.8.8 | ECGG_RS07780 | -
Phosphatidylserine decarboxylase (n-C16:0) | proton + phosphatidylserine (dihexadecanoyl, n-C16:0) -> Carbon dioxide + phosphatidylethanolamine (dihexadecanoyl, n-C16:0) | cytosol | 4.1.1.65 | ECGG_RS23110 | -
1-hexadecanoyl-sn-glycerol 3-phosphate O-acyltransferase (n-C16:0) | 1-hexadecanoyl-sn-glycerol 3-phosphate + Palmitoyl-ACP (n-C16:0ACP) -> acyl carrier protein + 1,2-dihexadecanoyl-sn-glycerol 3-phosphate | cytosol | 2.3.1.51 | WP_001309817.1 or ECGG_RS05130 or WP_000965722.1 | -
Lysophospholipase L1 (2-acylglycerophosphotidate, n-C16:0) | 1-hexadecanoyl-sn-glycerol 3-phosphate + Water -> Glycerol 3-phosphate + proton + Hexadecanoate (n-C16:0) | cytosol | 3.1.1.5 | ECGG_RS01075 or WP_000487648.1 | -
glycerol-3-phosphate acyltransferase (C16:1) | Glycerol 3-phosphate + cis-hexadec-9-enoyl-[acyl-carrier protein] (n-C16:1) -> 1-hexadec-9-enoyl-sn-glycerol 3-phosphate + acyl carrier protein | cytosol | 2.3.1.15 | (ECGG_RS23655 or WP_001272796.1) or (ECGG_RS15865 and ECGG_RS04935) | -
1-hexadec-7-enoyl-sn-glycerol 3-phosphate O-acyltransferase (n-C16:1) | 1-hexadec-9-enoyl-sn-glycerol 3-phosphate + cis-hexadec-9-enoyl-[acyl-carrier protein] (n-C16:1) -> acyl carrier protein + 1,2-dihexadec-9-enoyl-sn-glycerol 3-phosphate | cytosol | 2.3.1.51 | WP_001309817.1 or WP_000965722.1 or ECGG_RS05130 | -
CDP-diacylglycerol synthetase (n-C16:1) | CTP + proton + 1,2-dihexadec-9-enoyl-sn-glycerol 3-phosphate -> CDP-1,2-dihexadec-9-enoylglycerol + Diphosphate | cytosol | 2.7.7.41 | ECGG_RS20895 or ECGG_RS13475 or WP_000922446.1 | -
CDP-Diacylglycerol pyrophostatase (n-C16:1) | CDP-1,2-dihexadec-9-enoylglycerol + Water -> CMP + 2 proton + 1,2-dihexadec-9-enoyl-sn-glycerol 3-phosphate | cytosol | 3.6.1.26 | WP_000708998.1 or ECGG_RS00650 | -
Phosphatidylglycerol synthase (n-C16:1) | CDP-1,2-dihexadec-9-enoylglycerol + Glycerol 3-phosphate -> CMP + proton + Phosphatidylglycerophosphate (dihexadec-9-enoyl, n-C16:1) | cytosol | 2.7.8.5 | WP_001160187.1 or ECGG_RS10945 | -
phosphatidylglycerol phosphate phosphatase (n-C16:1) | Water + Phosphatidylglycerophosphate (dihexadec-9-enoyl, n-C16:1) -> Phosphatidylglycerol (dihexadec-9-enoyl, n-C16:1) + hydrogenphosphate | cytosol | 3.1.3.27 | (WP_000154043.1 or ECGG_RS19485) or (WP_001256552.1 or ECGG_RS13815) | -
Phosphatidylserine syntase (n-C16:1) | CDP-1,2-dihexadec-9-enoylglycerol + L-serine -> CMP + proton + phosphatidylserine (dihexadec-9-enoyl, n-C16:1) | cytosol | 2.7.8.8 | ECGG_RS07780 | -
Phosphatidylserine decarboxylase (n-C16:1) | proton + phosphatidylserine (dihexadec-9-enoyl, n-C16:1) -> Carbon dioxide + phosphatidylethanolamine (dihexadec-9enoyl, n-C16:1) | cytosol | 4.1.1.65 | ECGG_RS23110 | -
Lysophospholipase L1 (2-acylglycerophosphotidate, n-C16:1) | 1-hexadec-9-enoyl-sn-glycerol 3-phosphate + Water -> Glycerol 3-phosphate + proton + Hexadecenoate (n-C16:1) | cytosol | 3.1.1.5 | WP_000487648.1 or ECGG_RS01075 | -
glycerol-3-phosphate acyltransferase (C18:0) | Glycerol 3-phosphate + Octadecanoyl-ACP (n-C18:0ACP) -> 1-octadecanoyl-sn-glycerol 3-phosphate + acyl carrier protein | cytosol | 2.3.1.15 | (ECGG_RS23655 or WP_001272796.1) or (ECGG_RS04935 and ECGG_RS15865) | -
stearoyl-1-acylglycerol-3-phosphate O-acyltransferase | 1-octadecanoyl-sn-glycerol 3-phosphate + Stearoyl-CoA (n-C18:0CoA) -> Coenzyme A + 1,2-dioctadecanoyl-sn-glycerol 3-phosphate | cytosol | 2.3.1.51 | ECGG_RS05130 or WP_000965722.1 or WP_001309817.1 | -
CDP-diacylglycerol synthetase (n-C18:0) | CTP + proton + 1,2-dioctadecanoyl-sn-glycerol 3-phosphate -> CDP-1,2-dioctadecanoylglycerol + Diphosphate | cytosol | 2.7.7.41 | WP_000922446.1 or ECGG_RS20895 or ECGG_RS13475 | -
CDP-Diacylglycerol pyrophostatase (n-C18:0) | CDP-1,2-dioctadecanoylglycerol + Water -> CMP + 2 proton + 1,2-dioctadecanoyl-sn-glycerol 3-phosphate | cytosol | 3.6.1.26 | WP_000708998.1 or ECGG_RS00650 | -
Phosphatidylglycerol synthase (n-C18:0) | CDP-1,2-dioctadecanoylglycerol + Glycerol 3-phosphate -> CMP + proton + Phosphatidylglycerophosphate (dioctadecanoyl, n-C18:0) | cytosol | 2.7.8.5 | ECGG_RS10945 or WP_001160187.1 | -
phosphatidylglycerol phosphate phosphatase (n-C18:0) | Water + Phosphatidylglycerophosphate (dioctadecanoyl, n-C18:0) -> Phosphatidylglycerol (dioctadecanoyl, n-C18:0) + hydrogenphosphate | cytosol | 3.1.3.27 | (WP_000154043.1 or ECGG_RS19485) or (ECGG_RS13815 or WP_001256552.1) | -
Phosphatidylserine syntase (n-C18:0) | CDP-1,2-dioctadecanoylglycerol + L-serine -> CMP + proton + phosphatidylserine (dioctadecanoyl, n-C18:0) | cytosol | 2.7.8.8 | ECGG_RS07780 | -
Phosphatidylserine decarboxylase (n-C18:0) | proton + phosphatidylserine (dioctadecanoyl, n-C18:0) -> Carbon dioxide + phosphatidylethanolamine (dioctadecanoyl, n-C18:0) | cytosol | 4.1.1.65 | ECGG_RS23110 | -
1-octadecanoyl-sn-glycerol 3-phosphate O-acyltransferase (n-C18:0) | 1-octadecanoyl-sn-glycerol 3-phosphate + Octadecanoyl-ACP (n-C18:0ACP) -> acyl carrier protein + 1,2-dioctadecanoyl-sn-glycerol 3-phosphate | cytosol | 2.3.1.51 | ECGG_RS05130 or WP_000965722.1 or WP_001309817.1 | -
Lysophospholipase L1 (2-acylglycerophosphotidate, n-C18:0) | 1-octadecanoyl-sn-glycerol 3-phosphate + Water -> Glycerol 3-phosphate + proton + octadecanoate (n-C18:0) | cytosol | 3.1.1.5 | WP_000487648.1 or ECGG_RS01075 | -
glycerol-3-phosphate acyltransferase (C18:1) | Glycerol 3-phosphate + cis-octadec-11-enoyl-[acyl-carrier protein] (n-C18:1) -> 1-octadec-11-enoyl-sn-glycerol 3-phosphate + acyl carrier protein | cytosol | 2.3.1.15 | (ECGG_RS23655 or WP_001272796.1) or (ECGG_RS04935 and ECGG_RS15865) | -
1-octadec-7-enoyl-sn-glycerol 3-phosphate O-acyltransferase (n-C18:1) | 1-octadec-11-enoyl-sn-glycerol 3-phosphate + cis-octadec-11-enoyl-[acyl-carrier protein] (n-C18:1) -> acyl carrier protein + 1,2-dioctadec-11-enoyl-sn-glycerol 3-phosphate | cytosol | 2.3.1.51 | ECGG_RS05130 or WP_000965722.1 or WP_001309817.1 | -
CDP-diacylglycerol synthetase (n-C18:1) | CTP + proton + 1,2-dioctadec-11-enoyl-sn-glycerol 3-phosphate -> CDP-1,2-dioctadec-11-enoylglycerol + Diphosphate | cytosol | 2.7.7.41 | WP_000922446.1 or ECGG_RS13475 or ECGG_RS20895 | -
CDP-Diacylglycerol pyrophostatase (n-C18:1) | CDP-1,2-dioctadec-11-enoylglycerol + Water -> CMP + 2 proton + 1,2-dioctadec-11-enoyl-sn-glycerol 3-phosphate | cytosol | 3.6.1.26 | WP_000708998.1 or ECGG_RS00650 | -
Phosphatidylglycerol synthase (n-C18:1) | CDP-1,2-dioctadec-11-enoylglycerol + Glycerol 3-phosphate -> CMP + proton + Phosphatidylglycerophosphate (dioctadec-11-enoyl, n-C18:1) | cytosol | 2.7.8.5 | ECGG_RS10945 or WP_001160187.1 | -
phosphatidylglycerol phosphate phosphatase (n-C18:1) | Water + Phosphatidylglycerophosphate (dioctadec-11-enoyl, n-C18:1) -> Phosphatidylglycerol (dioctadec-11-enoyl, n-C18:1) + hydrogenphosphate | cytosol | 3.1.3.27 | (ECGG_RS19485 or WP_000154043.1) or (ECGG_RS13815 or WP_001256552.1) | -
Phosphatidylserine syntase (n-C18:1) | CDP-1,2-dioctadec-11-enoylglycerol + L-serine -> CMP + proton + phosphatidylserine (dioctadec-11-enoyl, n-C18:1) | cytosol | 2.7.8.8 | ECGG_RS07780 | -
Phosphatidylserine decarboxylase (n-C18:1) | proton + phosphatidylserine (dioctadec-11-enoyl, n-C18:1) -> Carbon dioxide + phosphatidylethanolamine (dioctadec-11-enoyl, n-C18:1) | cytosol | 4.1.1.65 | ECGG_RS23110 | -
Lysophospholipase L1 (2-acylglycerophosphotidate, n-C18:1) | 1-octadec-11-enoyl-sn-glycerol 3-phosphate + Water -> Glycerol 3-phosphate + proton + octadecenoate (n-C18:1) | cytosol | 3.1.1.5 | ECGG_RS01075 or WP_000487648.1 | -
anteisopentadecanoyl-glycerol-3-phosphate O-acyltransferase | fa4coa,Anteiso-C15:0 CoA Anteisopentadecanoyl-CoA + Glycerol 3-phosphate + proton -> 1-anteisopentadecanoyl-sn-glycerol 3-phosphate (12-methyl-tetradecanoyl, anteiso-C15) + Coenzyme A | cytosol | 2.3.1.15 | (ECGG_RS23655 or WP_001272796.1) or (ECGG_RS04935 and ECGG_RS15865) | -
anteisopentadecanoyl-1-acylglycerol-3-phosphate O-acyltransferase | 1-anteisopentadecanoyl-sn-glycerol 3-phosphate (12-methyl-tetradecanoyl, anteiso-C15) + fa4coa,Anteiso-C15:0 CoA Anteisopentadecanoyl-CoA -> Coenzyme A + proton + 1,2-dianteisopentadecanoyl-sn-glycerol 3-phosphate (12-methyl-tetradecanoyl, anteiso-C15) | cytosol | 2.3.1.51 | ECGG_RS05130 or WP_000965722.1 or WP_001309817.1 | -
anteisopentadecanoyl-phosphatidate cytidylyltransferase | CTP + proton + 1,2-dianteisopentadecanoyl-sn-glycerol 3-phosphate (12-methyl-tetradecanoyl, anteiso-C15) -> CDP-1,2-dianteisopentadecanoylglycerol (12-methyl-tetradecanoyl, anteiso-C15) + Diphosphate | cytosol | 2.7.7.41 | ECGG_RS20895 or ECGG_RS13475 or WP_000922446.1 | -
anteisopentadecanoyl-CDPdiacylglycerolsn-glycerol-3-phosphate 3-phosphatidyltransferase | CDP-1,2-dianteisopentadecanoylglycerol (12-methyl-tetradecanoyl, anteiso-C15) + Glycerol 3-phosphate -> CMP + proton + Phosphatidylglycerophosphate (12-methyl-tetradecanoyl, anteiso-C15) | cytosol | 2.7.8.5 | ECGG_RS10945 or WP_001160187.1 | -
anteisopentadecanoyl-Phosphatidylglycerophosphate phosphohydrolase | Water + Phosphatidylglycerophosphate (12-methyl-tetradecanoyl, anteiso-C15) -> Phosphatidylglycerol (12-methyl-tetradecanoyl, anteiso-C15) + hydrogenphosphate | cytosol | 3.1.3.27 | (WP_000154043.1 or ECGG_RS19485) or (WP_001256552.1 or ECGG_RS13815) | -
anteisopentadecanoyl-CDPdiacylglycerol-serine O-phosphatidyltransferase | CDP-1,2-dianteisopentadecanoylglycerol (12-methyl-tetradecanoyl, anteiso-C15) + L-serine -> CMP + proton + Phosphatidylserine (12-methyl-tetradecanoyl, anteiso-C15) | cytosol | 2.7.8.8 | ECGG_RS07780 | -
anteisopentadecanoyl-phosphatidylserine decarboxylase | proton + Phosphatidylserine (12-methyl-tetradecanoyl, anteiso-C15) -> Carbon dioxide + Phosphatidylethanolamine (12-methyl-tetradecanoyl, anteiso-C15) | cytosol | 4.1.1.65 | ECGG_RS23110 | -
anteisoheptadecanoyl-glycerol-3-phosphate O-acyltransferase | fa12coa,Anteiso-C17:0 CoA Anteisoheptadecanoyl-CoA + Glycerol 3-phosphate -> 1-anteisoheptadecanoyl-sn-glycerol 3-phosphate (14-methyl-hexadecanoyl, anteiso-C17) + Coenzyme A | cytosol | 2.3.1.15 | (ECGG_RS23655 or WP_001272796.1) or (ECGG_RS15865 and ECGG_RS04935) | -
anteisoheptadecanoyl-1-acylglycerol-3-phosphate O-acyltransferase | 1-anteisoheptadecanoyl-sn-glycerol 3-phosphate (14-methyl-hexadecanoyl, anteiso-C17) + fa12coa,Anteiso-C17:0 CoA Anteisoheptadecanoyl-CoA -> Coenzyme A + 1,2-dianteisoheptadecanoyl-sn-glycerol 3-phosphate (14-methyl-hexadecanoyl, anteiso-C17) | cytosol | 2.3.1.51 | WP_000965722.1 or ECGG_RS05130 or WP_001309817.1 | -
anteisoheptadecanoyl-phosphatidate cytidylyltransferase | CTP + proton + 1,2-dianteisoheptadecanoyl-sn-glycerol 3-phosphate (14-methyl-hexadecanoyl, anteiso-C17) -> CDP-1,2-dianteisoheptadecanoylglycerol (14-methyl-hexadecanoyl, anteiso-C17) + Diphosphate | cytosol | 2.7.7.41 | WP_000922446.1 or ECGG_RS20895 or ECGG_RS13475 | -
anteisoheptadecanoyl-CDPdiacylglycerolsn-glycerol-3-phosphate 3-phosphatidyltransferase | CDP-1,2-dianteisoheptadecanoylglycerol (14-methyl-hexadecanoyl, anteiso-C17) + Glycerol 3-phosphate -> CMP + proton + Phosphatidylglycerophosphate (14-methyl-hexadecanoyl, anteiso-C17) | cytosol | 2.7.8.5 | WP_001160187.1 or ECGG_RS10945 | -
anteisoheptadecanoyl-Phosphatidylglycerophosphate phosphohydrolase | Water + Phosphatidylglycerophosphate (14-methyl-hexadecanoyl, anteiso-C17) -> Phosphatidylglycerol (14-methyl-hexadecanoyl, anteiso-C17) + hydrogenphosphate | cytosol | 3.1.3.27 | (ECGG_RS19485 or WP_000154043.1) or (ECGG_RS13815 or WP_001256552.1) | -
anteisoheptadecanoyl-CDPdiacylglycerol-serine O-phosphatidyltransferase | CDP-1,2-dianteisoheptadecanoylglycerol (14-methyl-hexadecanoyl, anteiso-C17) + L-serine -> CMP + proton + Phosphatidylserine (14-methyl-hexadecanoyl, anteiso-C17) | cytosol | 2.7.8.8 | ECGG_RS07780 | -
anteisoheptadecanoyl-phosphatidylserine decarboxylase | proton + Phosphatidylserine (14-methyl-hexadecanoyl, anteiso-C17) -> Carbon dioxide + Phosphatidylethanolamine (14-methyl-hexadecanoyl, anteiso-C17) | cytosol | 4.1.1.65 | ECGG_RS23110 | -

Subsystem: Glycerophospholipid metabolism